Lactobacillus rhamnosus strain ASCC 290 (Tjmoutinho/Lactobacillus): Terpenoid backbone biosynthesis
Organism: Lacticaseibacillus rhamnosus
9 reactions and 10 genes.
The model file names no subsystems; reactions are grouped by the subsystem or pathway that their identifiers have in BiGG, VMH, KEGG or MetaCyc, so a group may be only a fragment of its pathway.

reaction | equation | compartment | EC | gene rule | PMID
rxn01607_c: ATP:(R)-mevalonate 5-phosphotransferase | ATP + Mevalonic acid <-> ADP + H+ + 5-phosphomevalonate | cytosol | 2.7.1.36 | 47715_._129_._peg_._1265 | -
rxn02322_c: ATP:(R)-5-phosphomevalonate phosphotransferase | ATP + H+ + 5-phosphomevalonate <-> ADP + 5-diphosphomevalonate | cytosol | 2.7.4.2 | 47715_._129_._peg_._869 | -
rxn00829_c: ATP:(R)-5-diphosphomevalonate carboxy-lyase (adding ATP; isopentenyl-diphosphate-forming) | ATP + 5-diphosphomevalonate -> ADP + Phosphate + CO2 + Isopentenyldiphosphate | cytosol | 4.1.1.33 | 47715_._129_._peg_._1266 | -
rxn01486_c: trans,trans-Farnesyl-diphosphate:isopentenyl-diphosphate farnesyltranstransferase | Isopentenyldiphosphate + Farnesyldiphosphate -> PPi + H+ + Geranylgeranyl diphosphate | cytosol | 2.5.1.29 | (47715_._129_._peg_._1931 or 47715_._129_._peg_._2055) or 47715_._129_._peg_._2054 | -
rxn00830_c: Isopentenyl-diphosphate delta3-delta2-isomerase | Isopentenyldiphosphate <-> DMAPP | cytosol | 5.3.3.2 | 47715_._129_._peg_._1267 | -
rxn01213_c: Dimethylallyl-diphosphate:isopentenyl-diphosphate | Isopentenyldiphosphate + DMAPP -> PPi + H+ + Geranyldiphosphate | cytosol | 2.5.1.1 | 47715_._129_._peg_._1418 | -
rxn01466_c: Geranyl-diphosphate:isopentenyl-diphosphate geranyltrans-transferase | Isopentenyldiphosphate + Geranyldiphosphate -> PPi + H+ + Farnesyldiphosphate | cytosol | 2.5.1.10 | 47715_._129_._peg_._1418 or 47715_._129_._peg_._1418 | -
rxn09345_c: Undecaprenyl diphosphate synthase | 8 Isopentenyldiphosphate + Farnesyldiphosphate <-> 8 PPi + 8 H+ + Bactoprenyl diphosphate | cytosol | 2.5.1.31 | 47715_._129_._peg_._1361 | -
rxn01500_c: (R)-Mevalonate:NAD+ oxidoreductase (CoA-acetylating) | 2 NAD + CoA + Mevalonic acid <-> 2 NADH + 2 H+ + HMG-CoA | cytosol | 1.1.1.88 | 47715_._129_._peg_._1575 | -

Genes: 47715_._129_._peg_._1931, 47715_._129_._peg_._2055, 47715_._129_._peg_._2054, 47715_._129_._peg_._1267, 47715_._129_._peg_._1266, 47715_._129_._peg_._1265, 47715_._129_._peg_._1575, 47715_._129_._peg_._1418, 47715_._129_._peg_._869, 47715_._129_._peg_._1361